One subsystem of Model Exported from COBRA Toolbox (emilpaulitz/PCM), a genome-scale metabolic model of Arabidopsis thaliana: 4 reactions and 8 genes.

reaction | equation | compartment | EC | gene rule | PMID
protoporphyrinogen-IX:oxygen oxidoreductase | 3 O2, oxygen + Protoporphyrinogen_IX → 3 Hydrogen peroxide + Protoporphyrin | chloroplast | 1.3.3.4 | LOC125214045 | -
protoheme ferro-lyase (protoporphyrin-forming) | Protoporphyrin + Fe2+ ⇌ 2 H+, proton + Heme | chloroplast | 4.98.1.1 | FC1 or FC2 | -
uroporphyrinogen III decarboxylase d0 | 4 H+, proton + Uroporphyrinogen_III → 4 CO2, carbon dioxide + Coproporphyrinogen_III | chloroplast | 4.1.1.37 | LOC125191929 or LOC125195912 or lcl_NC_062970.1_prot_XP_047950155.1_2657 | -
coproporphyrinogen III oxidase d0 | O2, oxygen + 2 H+, proton + Coproporphyrinogen_III → 2 H2O, water + 2 CO2, carbon dioxide + Protoporphyrinogen_IX | chloroplast | 1.3.3.3 | LOC125201371 or lcl_NC_062965.1_prot_XP_047955413.1_2582 | -

Genes: LOC125214045, LOC125191929, LOC125195912, lcl_NC_062970.1_prot_XP_047950155.1_2657, LOC125201371, lcl_NC_062965.1_prot_XP_047955413.1_2582, FC1, FC2

Subsystem: MetaCyc:heme b biosynthesis I (aerobic)